One subsystem of AGORA2 Escherichia coli p0305293 15, a genome-scale metabolic model of Escherichia coli p0305293 15, version 2.01: 27 reactions and 28 genes.

1. 3-hydroxycinnamate hydroxylase, EC 1.14.13.-
   3-hydroxycinnamic acid + proton + Nicotinamide adenine dinucleotide - reduced + O2 → 2,3-dihydroxicinnamic acid + Water + Nicotinamide adenine dinucleotide  (cytosol)
   Genes: ECP030529315_RS01605

2. 3-(3-hydroxy-phenyl)propionate hydroxylase, EC 1.14.13.-
   3-(3-hydroxy-phenyl)propionate + proton + Nicotinamide adenine dinucleotide - reduced + O2 → 3-(2,3-Dihydroxyphenyl)propanoate + Water + Nicotinamide adenine dinucleotide  (cytosol)
   Genes: ECP030529315_RS01605

3. Cinnamate dioxygenase, EC 1.14.12.19, 1.14.12.-
   trans-Cinnamate + proton + Nicotinamide adenine dinucleotide - reduced + O2 → cis-3-(3-carboxyethenyl)-3,5-cyclohexadiene-1,2-diol + Nicotinamide adenine dinucleotide  (cytosol)
   Genes: ECP030529315_RS13645 or ECP030529315_RS13650

4. 2,3-dihydroxycinnamate dehydrogenase, EC 1.3.1.87
   cis-3-(3-carboxyethenyl)-3,5-cyclohexadiene-1,2-diol + Nicotinamide adenine dinucleotide → 2,3-dihydroxicinnamic acid + proton + Nicotinamide adenine dinucleotide - reduced  (cytosol)
   Genes: ECP030529315_RS13660

5. 3-deoxy-D-arabino-heptulosonate 7-phosphate synthetase, EC 4.1.2.15
   D-Erythrose 4-phosphate + Water + Phosphoenolpyruvate → 2-Dehydro-3-deoxy-D-arabino-heptonate 7-phosphate + hydrogenphosphate  (cytosol)
   Genes: unknown gene and (ECP030529315_RS09160 or ECP030529315_RS13995 or ECP030529315_RS03340) and unknown gene

6. 3-dehydroquinate synthase, EC 4.2.3.4
   2-Dehydro-3-deoxy-D-arabino-heptonate 7-phosphate → 3-Dehydroquinate + hydrogenphosphate  (cytosol)
   Genes: ECP030529315_RS18620

7. 3-dehydroquinate dehydratase, irreversible, EC 4.2.1.10
   3-Dehydroquinate → 3-Dehydroshikimate + Water  (cytosol)
   Genes: ECP030529315_RS09095

8. shikimate dehydrogenase, EC 1.1.1.25
   3-Dehydroshikimate + proton + Nicotinamide adenine dinucleotide phosphate - reduced ⇌ Nicotinamide adenine dinucleotide phosphate + Shikimate  (cytosol)
   Genes: ECP030529315_RS25250 or ECP030529315_RS09090

9. shikimate kinase, EC 2.7.1.71
   ATP + Shikimate → ADP + proton + Shikimate 5-phosphate  (cytosol)
   Genes: 1116102.3.3686_1.peg

10. 3-phosphoshikimate 1-carboxyvinyltransferase, EC 2.5.1.19
   Phosphoenolpyruvate + Shikimate 5-phosphate ⇌ 5-O-(1-Carboxyvinyl)-3-phosphoshikimate + hydrogenphosphate  (cytosol)
   Genes: 1116102.3.916_6.peg

11. chorismate synthase, EC 4.2.3.5
   5-O-(1-Carboxyvinyl)-3-phosphoshikimate → chorismate + hydrogenphosphate  (cytosol)
   Genes: 1116102.3.2476_9.peg

12. chorismate mutase, EC 5.4.99.5
   chorismate → Prephenate  (cytosol)
   Genes: 1116102.3.2770_10_13.peg or 1116102.3.2771_10_23.peg

13. L-arogenate:2-oxoglutarate aminotransferase, EC 2.6.1.57
   L-Arogenate + Oxaloacetate ⇌ L-aspartate + Prephenate  (cytosol)
   Genes: 1116102.3.2172_20.peg or 1116102.3.4439_16.peg or 1116102.3.4611_21.peg or 1116102.3.936_21.peg

14. prephenate dehydratase, EC 4.2.1.51
   proton + Prephenate → Carbon dioxide + Water + keto-phenylpyruvate  (cytosol)
   Genes: 1116102.3.2770_10_13.peg

15. Phenylalanine Transaminase, EC 2.6.1.1, 2.6.1.42, 2.6.1.5, 2.6.1.57, 2.6.1.58, 2.6.1.9
   2-Oxoglutarate + L-phenylalanine ⇌ L-glutamate + keto-phenylpyruvate  (cytosol)
   Genes: 1116102.3.2172_20.peg or 1116102.3.4439_16.peg or 1116102.3.4611_21.peg or 1116102.3.936_21.peg

16. Phenylpyruvate:Oxygen Oxidoreductase (Hydroxylating, Decarboxylating), EC 1.13.11.27
   O2 + keto-phenylpyruvate → 2-Hydroxyphenylacetate + Carbon dioxide  (cytosol)
   Genes: ECP030529315_RS23225

17. 2-hydroxy-6-ketonona-2,4-dienedioic acid hydrolase, EC 3.7.1.-
   Water + 2-Hydroxy-6-oxonona-2,4-diene-1,9-dioate → proton + 2-Oxopent-4-enoate + Succinate  (cytosol)
   Genes: ECP030529315_RS01615

18. 2-oxopent-4-enoate hydratase, EC 4.2.1.80
   Water + 2-Oxopent-4-enoate → 4-Hydroxy-2-oxopentanoate  (cytosol)
   Genes: ECP030529315_RS01620

19. 4-hydroxy-2-oxopentanoate aldolase, EC 4.1.3.39
   4-Hydroxy-2-oxopentanoate → Acetaldehyde + Pyruvate  (cytosol)
   Genes: ECP030529315_RS01630

20. 2-hydroxy-6-ketononotrienedioate hydrolase, EC 3.7.1.14
   Water + 2-hydroxy-6-ketononatrienedioate → Fumarate + proton + 2-Oxopent-4-enoate  (cytosol)
   Genes: ECP030529315_RS01615

21. Melilotate 3-monooxygenase, EC 1.14.13.4
   proton + Melilotate + Nicotinamide adenine dinucleotide - reduced + O2 → 3-(2,3-Dihydroxyphenyl)propanoate + Water + Nicotinamide adenine dinucleotide  (cytosol)
   Genes: ECP030529315_RS01605

22. Phenylpropanoate Dioxygenase, EC 1.14.12.19
   proton + Nicotinamide adenine dinucleotide - reduced + O2 + Phenylpropanoate → cis-3-(3-carboxyethyl)-3,5-cyclohexadiene-1,2-diol + Nicotinamide adenine dinucleotide  (cytosol)
   Genes: ECP030529315_RS13645 or ECP030529315_RS13650 or (ECP030529315_RS13655 and ECP030529315_RS13665)

23. 2,3-dihydroxyphenylpropionate dehydrogenase, EC 1.3.1.87
   cis-3-(3-carboxyethyl)-3,5-cyclohexadiene-1,2-diol + Nicotinamide adenine dinucleotide → 3-(2,3-Dihydroxyphenyl)propanoate + proton + Nicotinamide adenine dinucleotide - reduced  (cytosol)
   Genes: ECP030529315_RS13660

24. Phenylacetaldehyde:NAD+ Oxidoreductase Phenylalanine Metabolism Styrene Degradation, EC 1.2.1.5
   Water + Nicotinamide adenine dinucleotide + phenylacetaldehyde → 2 proton + Nicotinamide adenine dinucleotide - reduced + phenylacetate  (cytosol)
   Genes: ECP030529315_RS07360

25. Phenylacetate Coenzyme A Ligase, EC 6.2.1.30
   ATP + Coenzyme A + phenylacetate → AMP + phenylacetyl-CoA(4-) + Diphosphate  (cytosol)
   Genes: ECP030529315_RS07425

26. predicted multicomponent oxygenase/reductase subunit for phenylacetic acid degradation, EC 1.14.13.149
   Water + O2 + phenylacetyl-CoA(4-) → cis-dihydrodiol derivative of phenylacetyl-CoA  (cytosol)

27. Beta-ketoadipyl-CoA thiolase, EC 2.3.1.16
   Coenzyme A + cis-dihydrodiol derivative of phenylacetyl-CoA + Water → Acetyl-CoA + 3-hydroxyadipyl-CoA  (cytosol)

Genes: ECP030529315_RS01605, 1116102.3.2770_10_13.peg, 1116102.3.2771_10_23.peg, 1116102.3.2476_9.peg, ECP030529315_RS13645, ECP030529315_RS13650, ECP030529315_RS09160, ECP030529315_RS13995, ECP030529315_RS03340, ECP030529315_RS13660, ECP030529315_RS18620, ECP030529315_RS09095, ECP030529315_RS01615, ECP030529315_RS01630, 1116102.3.2172_20.peg, 1116102.3.4439_16.peg, 1116102.3.4611_21.peg, 1116102.3.936_21.peg, ECP030529315_RS01620, ECP030529315_RS07425, ECP030529315_RS23225, ECP030529315_RS13655, ECP030529315_RS13665, 1116102.3.916_6.peg, ECP030529315_RS25250, ECP030529315_RS09090, 1116102.3.3686_1.peg, ECP030529315_RS07360

Subsystem: Phenylalanine metabolism